AUG15_reduced_model_CF_WT_P6_Bio143 (LewisLabUCSD/iCHO3K): TRANSPORT, ENDOPLASMIC RETICULAR
Organism: an organism or community that the file does not name
101 reactions and 29 genes.

- acetyl-coa [cytosol] <=> acetyl-coa [endoplasmic reticulum]. acetyl-coa transport, encoded by Slc33a1.
- arachidyl coenzyme a [cytosol] <=> arachidyl coenzyme a [endoplasmic reticulum]. fatty acyl-CoA transport via diffusion, encoded by Slc27a1 or Slc27a4 or Cd36.
- coenzyme a + eicosanoylcarnitine <=> arachidyl coenzyme a + l-carnitine in the endoplasmic reticulum. Carnitine O-Acetyltransferase, encoded by Crat.
- l-carnitine [cytosol] + o-octadecanoyl-r-carnitine [endoplasmic reticulum] <=> l-carnitine [endoplasmic reticulum] + stearoylcarnitine [cytosol]. HMR 2817, encoded by LOC100755796.
- coenzyme a + o-octadecanoyl-r-carnitine <=> l-carnitine + stearoyl-coa (n-c18:0coa) in the endoplasmic reticulum. Carnitine O-Acetyltransferase, encoded by Crat.
- l-carnitine [cytosol] + l-oleoylcarnitine [endoplasmic reticulum] <=> l-carnitine [endoplasmic reticulum] + octadecenoyl carnitine [cytosol]. HMR 2821, encoded by LOC100755796.
- l-carnitine [cytosol] + Vaccenyl carnitine [endoplasmic reticulum] <=> l-carnitine [endoplasmic reticulum] + Vaccenyl carnitine [cytosol]. HMR_2823, encoded by LOC100755796.
- coenzyme a + Vaccenyl carnitine <=> cis-vaccenoyl CoA + l-carnitine in the endoplasmic reticulum. Carnitine O-Acetyltransferase, encoded by Crat.
- coenzyme a + l-oleoylcarnitine <=> l-carnitine + octadecenoyl-coa (n-c18:1coa) in the endoplasmic reticulum. Carnitine O-Acetyltransferase, encoded by Crat.
- l-carnitine [cytosol] + eicosanoylcarnitine [endoplasmic reticulum] <=> l-carnitine [endoplasmic reticulum] + arachidyl carnitine [cytosol]. HMR_2837, encoded by LOC100755796.
- l-carnitine [cytosol] + eicosenoylcarnitine(9) [endoplasmic reticulum] <=> l-carnitine [endoplasmic reticulum] + eicosenoylcarnitine(9) [cytosol]. HMR_2839, encoded by LOC100755796.
- 11-cis-eicosenoyl-coa + l-carnitine <=> coenzyme a + eicosenoylcarnitine(9) in the endoplasmic reticulum. Carnitine O-Acetyltransferase, encoded by Crat.
- l-carnitine [cytosol] + docosanoylcarnitine [endoplasmic reticulum] <=> l-carnitine [endoplasmic reticulum] + docosanoylcarnitine [cytosol]. HMR 2851, encoded by LOC100755796.
- coenzyme a + docosanoylcarnitine <=> docosanoyl coenzyme a + l-carnitine in the endoplasmic reticulum. Carnitine O-Acetyltransferase, encoded by Crat.
- l-carnitine [cytosol] + docosenoylcarnitine [endoplasmic reticulum] <=> l-carnitine [endoplasmic reticulum] + docosenoylcarnitine [cytosol]. HMR_2853, encoded by LOC100755796.
- Docosenoyl-CoA + l-carnitine <=> coenzyme a + docosenoylcarnitine in the endoplasmic reticulum. Carnitine O-Acetyltransferase, encoded by Crat.
- l-carnitine [cytosol] + octadecatrienoylcarnitine [endoplasmic reticulum] <=> l-carnitine [endoplasmic reticulum] + octadecatrienoylcarnitine [cytosol]. HMR 2857, encoded by LOC100755796.
- coenzyme a + octadecatrienoylcarnitine <=> l-carnitine + (9Z,12Z,15Z-Octadecatrienoyl) coenzyme A in the endoplasmic reticulum. Carnitine O-Acetyltransferase, encoded by Crat.
- l-carnitine [endoplasmic reticulum] + stearidonyl carnitine [cytosol] <=> l-carnitine [cytosol] + 6z,9z,12z,15z-octadecatetraenoylcarnitine [endoplasmic reticulum]. HMR 2861, encoded by LOC100755796.
- l-carnitine [endoplasmic reticulum] + eicosatetranoyl carnitine [cytosol] <=> l-carnitine [cytosol] + 8z,11z,14z,17z-eicosatetraenoylcarnitine [endoplasmic reticulum]. HMR_2863, encoded by LOC100755796.
- l-carnitine [endoplasmic reticulum] + O-timnodonyl-L-carnitine [cytosol] <=> l-carnitine [cytosol] + O-timnodonyl-L-carnitine [endoplasmic reticulum]. HMR 2865, encoded by LOC100755796.
- l-carnitine [endoplasmic reticulum] + clupanodonyl carnitine [cytosol] <=> l-carnitine [cytosol] + clupanodonyl carnitine [endoplasmic reticulum]. HMR_2867, encoded by LOC100755796.
- clupanodonyl coa + l-carnitine <=> coenzyme a + clupanodonyl carnitine in the endoplasmic reticulum. Carnitine O-Acetyltransferase, encoded by Crat.
- l-carnitine [cytosol] + docosahexaenoylcarnitine [endoplasmic reticulum] <=> l-carnitine [endoplasmic reticulum] + cervonyl carnitine [cytosol]. HMR_2869, encoded by LOC100755796.
- stearidonyl coenzyme a + l-carnitine <=> coenzyme a + 6z,9z,12z,15z-octadecatetraenoylcarnitine in the endoplasmic reticulum. Carnitine O-Acetyltransferase, encoded by Crat.
- eicosatetranoyl coenzyme a + l-carnitine <=> coenzyme a + 8z,11z,14z,17z-eicosatetraenoylcarnitine in the endoplasmic reticulum. Carnitine O-Acetyltransferase, encoded by Crat.
- timnodonyl coenzyme a + l-carnitine <=> coenzyme a + O-timnodonyl-L-carnitine in the endoplasmic reticulum. Carnitine O-Acetyltransferase, encoded by Crat.
- cervonyl coenzyme a + l-carnitine <=> coenzyme a + docosahexaenoylcarnitine in the endoplasmic reticulum. Carnitine O-Acetyltransferase, encoded by Crat.
- l-carnitine [endoplasmic reticulum] + 10z,13z,16z,19z-docosatetraenoylcarnitine [cytosol] <=> l-carnitine [cytosol] + 10z,13z,16z,19z-docosatetraenoylcarnitine [endoplasmic reticulum]. HMR_2875, encoded by LOC100755796.
- 10z,13z,16z,19z-docosatetraenoyl coenzyme a + l-carnitine <=> coenzyme a + 10z,13z,16z,19z-docosatetraenoylcarnitine in the endoplasmic reticulum. Carnitine O-Acetyltransferase, encoded by Crat.
- l-carnitine [endoplasmic reticulum] + 12z,15z,18z,21z-tetracosatetraenoylcarnitine [cytosol] <=> l-carnitine [cytosol] + 12z,15z,18z,21z-tetracosatetraenoylcarnitine [endoplasmic reticulum]. HMR_2878, encoded by LOC100755796.
- all-cis-12,15,18,21-tetracosatetraenoyl-coa + l-carnitine <=> coenzyme a + 12z,15z,18z,21z-tetracosatetraenoylcarnitine in the endoplasmic reticulum. Carnitine O-Acetyltransferase, encoded by Crat.
- l-carnitine [cytosol] + gamma-linolenoylcarnitine [endoplasmic reticulum] <=> l-carnitine [endoplasmic reticulum] + gamma-linolenyl carnitine [cytosol]. HMR 2884, encoded by LOC100755796.
- coenzyme a + gamma-linolenoylcarnitine <=> l-carnitine + gamma-linolenoyl-coa in the endoplasmic reticulum. Carnitine O-Acetyltransferase, encoded by Crat.
- l-carnitine [cytosol] + O-dihomo-gamma-linolenyl-L-carnitine [endoplasmic reticulum] <=> l-carnitine [endoplasmic reticulum] + O-dihomo-gamma-linolenyl-L-carnitine [cytosol]. HMR 2888, encoded by LOC100755796.
- coenzyme a + O-dihomo-gamma-linolenyl-L-carnitine <=> dihomo-gamma-linolenyl coenzyme a + l-carnitine in the endoplasmic reticulum. Carnitine O-Acetyltransferase, encoded by Crat.
- adrenyl coenzyme a + l-carnitine <=> coenzyme a + Docosa-4,7,10,13,16-pentaenoyl carnitine in the endoplasmic reticulum. Carnitine O-Acetyltransferase, encoded by Crat.
- docosa-4,7,10,13,16-pentaenoyl coenzyme a + l-carnitine <=> coenzyme a + Docosa-4,7,10,13,16-pentaenoyl carnitine in the endoplasmic reticulum. Carnitine O-Acetyltransferase, encoded by Crat.
- l-carnitine [endoplasmic reticulum] + 10z,13z,16z-docosatrienoylcarnitine [cytosol] <=> l-carnitine [cytosol] + 10z,13z,16z-docosatrienoylcarnitine [endoplasmic reticulum]. HMR_2904, encoded by LOC100755796.
- 10z,13z,16z-docosatrienoyl coenzyme a + l-carnitine <=> coenzyme a + 10z,13z,16z-docosatrienoylcarnitine in the endoplasmic reticulum. Carnitine O-Acetyltransferase, encoded by Crat.
- l-carnitine [cytosol] + Tetracosanoyl-carnitine [endoplasmic reticulum] <=> l-carnitine [endoplasmic reticulum] + Tetracosanoyl-carnitine [cytosol]. HMR_2910, encoded by LOC100755796.
- coenzyme a + Tetracosanoyl-carnitine <=> Lignoceroyl coenzyme A + l-carnitine in the endoplasmic reticulum. Carnitine O-Acetyltransferase, encoded by Crat.
- l-carnitine [endoplasmic reticulum] + nervonyl carnitine; cis-15-tetracosenoyl carnitin 24:1 cis, [cytosol] <=> l-carnitine [cytosol] + 15z-tetracosenoylcarnitine [endoplasmic reticulum]. HMR_2913, encoded by LOC100755796.
- l-carnitine [cytosol] + hexacosanoylcarnitine [endoplasmic reticulum] <=> l-carnitine [endoplasmic reticulum] + hexacosanoyl carnitine [cytosol]. HMR_2916, encoded by LOC100755796.
- nervonyl coenzyme a + l-carnitine <=> coenzyme a + 15z-tetracosenoylcarnitine in the endoplasmic reticulum. Carnitine O-Acetyltransferase, encoded by Crat.
- coenzyme a + hexacosanoylcarnitine <=> hexacosanoyl coa n c260coa c47h82n7o17p3s + l-carnitine in the endoplasmic reticulum. Carnitine O-Acetyltransferase, encoded by Crat.
- l-carnitine [endoplasmic reticulum] + tetracosatetraenoyl carnitine [cytosol] <=> l-carnitine [cytosol] + 9z,12z,15z,18z-tetracosatetraenoylcarnitine [endoplasmic reticulum]. HMR_2925, encoded by LOC100755796.
- l-carnitine [endoplasmic reticulum] + tetracosapentaenoyl carnitine 6 [cytosol] <=> l-carnitine [cytosol] + 6z,9z,12z,15z,18z-tetracosapentaenoylcarnitine [endoplasmic reticulum]. HMR_2928, encoded by LOC100755796.
- l-carnitine + tetracosahexaenoyl coenzyme a <=> coenzyme a + 6z,9z,12z,15z,18z,21z-tetracosahexaenoylcarnitine in the cytosol. Carnitine O-Palmitoyltransferase, encoded by Cpt1a or Cpt1c or Cpt1b.
- l-carnitine [endoplasmic reticulum] + 6z,9z,12z,15z,18z,21z-tetracosahexaenoylcarnitine [cytosol] <=> l-carnitine [cytosol] + 6z,9z,12z,15z,18z,21z-tetracosahexaenoylcarnitine [endoplasmic reticulum]. HMR_2931, encoded by LOC100755796.
- tetracosahexaenoyl coenzyme a + l-carnitine <=> coenzyme a + 6z,9z,12z,15z,18z,21z-tetracosahexaenoylcarnitine in the endoplasmic reticulum. Carnitine O-Acetyltransferase, encoded by Crat.
- l-carnitine [cytosol] + o acetylcarnitine c9h17no4 [endoplasmic reticulum] <=> o acetylcarnitine c9h17no4 [cytosol] + l-carnitine [endoplasmic reticulum]. carnitine/acyl carnitine translocase, ER, encoded by Slc25a20.
- tetracosatetraenoyl coenzyme a + l-carnitine <=> coenzyme a + 9z,12z,15z,18z-tetracosatetraenoylcarnitine in the endoplasmic reticulum. Carnitine O-Acetyltransferase, encoded by Crat.
- tetracosapentaenoyl coenzyme a, n-6 + l-carnitine <=> coenzyme a + 6z,9z,12z,15z,18z-tetracosapentaenoylcarnitine in the endoplasmic reticulum. Carnitine O-Acetyltransferase, encoded by Crat.
- l-carnitine [cytosol] + linoleyl carnitine [endoplasmic reticulum] <=> l-carnitine [endoplasmic reticulum] + linoleyl carnitine [cytosol]. carnitine/acyl carnitine translocase, ER, no gene assigned.
- l-carnitine [cytosol] + Malonylcarnitine [endoplasmic reticulum] <=> l-carnitine [endoplasmic reticulum] + Malonylcarnitine [cytosol]. carnitine/acyl carnitine translocase, ER, no gene assigned.
- hexadecanoate (n-c16:0) [cytosol] + l-carnitine [endoplasmic reticulum] <=> l-carnitine [cytosol] + hexadecanoate (n-c16:0) [endoplasmic reticulum]. Utilized transport, no gene assigned.
- hexadecenoate (n-c16:1) [cytosol] + l-carnitine [endoplasmic reticulum] <=> l-carnitine [cytosol] + hexadecenoate (n-c16:1) [endoplasmic reticulum]. Utilized transport, no gene assigned.
- c20:4-coa [cytosol] <=> c20:4-coa [endoplasmic reticulum]. fatty acyl-CoA transport via diffusion, encoded by Slc27a1 or Slc27a4 or Cd36.
- protein-linked asparagine residue (n-glycosylation site) [endoplasmic reticulum] <=> protein-linked asparagine residue (n-glycosylation site) [lysosome]. Asn-X-Ser/Thr transport (from ER to lysosome), no gene assigned.
- atp c10h12n5o13p3 [cytosol] + amp c10h12n5o7p [endoplasmic reticulum] <=> amp c10h12n5o7p [cytosol] + atp c10h12n5o13p3 [endoplasmic reticulum]. AMP/ATP transporter, endoplasmic reticulum, no gene assigned.
- diphosphate [cytosol] + phosphate [cytosol] + carbamoyl phosphate [cytosol] <=> carbamoyl phosphate [endoplasmic reticulum] + phosphate [endoplasmic reticulum] + diphosphate [endoplasmic reticulum]. carbamoyl phosphate transport, endoplasmic reticulum, no gene assigned.
- n-acylsphingosine [cytosol] <=> n-acylsphingosine [endoplasmic reticulum]. ceramide transport protein, encoded by Cert1.
- chsterol c [endoplasmic reticulum] <=> chsterol c [cytosol]. transport of cholesterol into the cytosol, encoded by Stard3.
- co2 [cytosol] <=> co2 [endoplasmic reticulum]. CO2 endoplasmic reticular transport via diffusion, no gene assigned.
- cervonyl coenzyme a [endoplasmic reticulum] <=> cervonyl coenzyme a [cytosol]. fatty acyl-CoA transport via diffusion, no gene assigned.
- Diacylglycerol [endoplasmic reticulum] => Diacylglycerol [cytosol]. diacylglycerol ER export, no gene assigned.
- docosa-4,7,10,13,16-pentaenoyl coenzyme a [cytosol] <=> docosa-4,7,10,13,16-pentaenoyl coenzyme a [endoplasmic reticulum]. fatty acyl-CoA transport via diffusion, no gene assigned.
- (5z,9e,14z)-(8xi,11r,12s)-11,12-epoxy-8-hydroxyicosa-5,9,14-trienoate [endoplasmic reticulum] <=> (5z,9e,14z)-(8xi,11r,12s)-11,12-epoxy-8-hydroxyicosa-5,9,14-trienoate [extracellular space]. EDRxns035, encoded by Slc27a1.
- estradiol c [endoplasmic reticulum] <=> estradiol c [cytosol]. estradiol intracellular transport, no gene assigned.
- estrone cytosol [endoplasmic reticulum] <=> estrone cytosol [cytosol]. estrone intracellular transport, no gene assigned.
- flavin adenine dinucleotide reduced [cytosol] => flavin adenine dinucleotide reduced [endoplasmic reticulum]. FADH2 transporter, endoplasmic reticulum, no gene assigned.
- flavin adenine dinucleotide oxidized [endoplasmic reticulum] => flavin adenine dinucleotide oxidized [cytosol]. FAD transporter, endoplasmic reticulum, no gene assigned.
- formate [cytosol] <=> formate [endoplasmic reticulum]. FOR transporter, endoplasmic reticulum, no gene assigned.
- phosphate [endoplasmic reticulum] + d-glucose 6-phosphate [cytosol] <=> phosphate [cytosol] + d-glucose 6-phosphate [endoplasmic reticulum]. glucose 6-phosphate, inorganic phosphate antiport, endoplasmic reticular transport, encoded by Slc37a1 or Slc37a4 or Slc37a2.
- d-glucose 6-phosphate [cytosol] <=> d-glucose 6-phosphate [endoplasmic reticulum]. glucose 6-phosphate endoplasmic reticular transport via diffusion, encoded by Slc37a3 or Slc37a4.
- protein-linked serine residue (glycosaminoglycan attachment site) [lysosome] <=> protein-linked serine residue (glycosaminoglycan attachment site) [endoplasmic reticulum]. Transport of Protein-linked serine residue (glycosaminoglycan attachment site), Endoplasmic Reticulum, no gene assigned.
- d-mannose [endoplasmic reticulum] => d-mannose [cytosol]. mannose efflux from endoplasmic reticulum, no gene assigned.
- ammonium [endoplasmic reticulum] <=> ammonium [cytosol]. Ammonia Er Transport, Diffusion, no gene assigned.
- o2 [cytosol] <=> o2 [endoplasmic reticulum]. O2 transport, endoplasmic reticulum, no gene assigned.
- 2 phosphatidylethanolamine [cytosol] <=> 2 phosphatidylethanolamine [endoplasmic reticulum]. Transport of Lysophosphatidylethanolamine, encoded by Fabp1.
- phosphate [endoplasmic reticulum] <=> phosphate [cytosol]. phosphate transport, endoplasmic reticulum, encoded by Slc37a4.
- rtotal c [cytosol] <=> r total [endoplasmic reticulum]. Fatty Acid Intracellular Transport, no gene assigned.
- sphingosine cytosol [cytosol] <=> sphingosine cytosol [endoplasmic reticulum]. sphingosine intracellular transport, no gene assigned.
- sphingosine 1-phosphate [cytosol] <=> sphingosine 1-phosphate [endoplasmic reticulum]. sphingosine-1-phosphate transport, encoded by Spns1 or Spns2 or Spns3.
- phosphatidylinositol 4,5-bisphosphate [endoplasmic reticulum] <=> phosphatidylinositol 4,5-bisphosphate [cytosol]. SameRxns110, no gene assigned.
- acetate [endoplasmic reticulum] <=> acetate [extracellular space]. SameRxns129, no gene assigned.
- alpha-d-ribose 5-phosphate [cytosol] <=> alpha-d-ribose 5-phosphate [endoplasmic reticulum]. Free diffusion, no gene assigned.
- bilirubin cytosol [cytosol] + sodium [cytosol] <=> bilirubin cytosol [endoplasmic reticulum] + sodium [endoplasmic reticulum]. Resistance-Nodulation-Cell Division (RND) TCDB:2.A.65.1.1, encoded by Cp.
- n-[(r)-pantothenoyl]-l-cysteinate [cytosol] <=> n-[(r)-pantothenoyl]-l-cysteinate [mitochondrion]. Postulated transport reaction, no gene assigned.
- linoleic coenzyme a [cytosol] <=> linoleic coenzyme a [endoplasmic reticulum]. Transport reaction, no gene assigned.
- phosphate [cytosol] + sodium [cytosol] <=> phosphate [endoplasmic reticulum] + sodium [endoplasmic reticulum]. Utilized transport, no gene assigned.
- phytoceramide [cytosol] => phytoceramide [endoplasmic reticulum]. Phytoceramide Transport, Endoplasmatic Reticulum, encoded by Mtmr3.
- 3-oxo-dihomo-gama-linolenoyl-coa [cytosol] <=> 3-oxo-dihomo-gama-linolenoyl-coa [endoplasmic reticulum]. Transport of 3-oxo-dihomo-gama-linolenoyl-coa, Endoplasmatic Reticulum, no gene assigned.
- phytosphingosine [endoplasmic reticulum] => phytosphingosine [cytosol]. Phytosphingosine Transport, from Er to Cytosol (Flippase?), no gene assigned.
- s squalene 2 3 epoxide c30h50o [endoplasmic reticulum] <=> squalene 2,3-epoxide [cytosol]. Transport of squalene 2,3-epoxide to the cytosol, no gene assigned.
- atp c10h12n5o13p3 [cytosol] + h2o [cytosol] + calcium(2+) [endoplasmic reticulum] <=> proton [cytosol] + phosphate [cytosol] + adp c10h12n5o10p2 [cytosol] + calcium [cytosol]. BiGGRxn56, encoded by Atp2a2 or Atp2a1 or Atp2c1 or Atp2c2.
- atp c10h12n5o13p3 [cytosol] + h2o [cytosol] + 2 calcium [cytosol] => phosphate [cytosol] + adp c10h12n5o10p2 [cytosol] + proton [endoplasmic reticulum] + 2 calcium(2+) [endoplasmic reticulum]. Calcium ATPase, endoplasmic reticulum, encoded by Atp2a3.
- ump c9h11n2o9p [cytosol] + udp-d-glucuronate [endoplasmic reticulum] <=> udp-d-glucuronate [cytosol] + ump c9h11n2o9p [endoplasmic reticulum]. UDPGlcA endoplasmic reticulum transport via UMP antiport, encoded by Slc35d1.
- ump c9h11n2o9p [endoplasmic reticulum] + udp-d-xylose [cytosol] <=> ump c9h11n2o9p [cytosol] + udp-d-xylose [endoplasmic reticulum]. UDP-Xyl endoplasmic reticular transport via CMP antiport, no gene assigned.
- udp-n-acetyl-d-glucosamine [cytosol] + ump c9h11n2o9p [endoplasmic reticulum] => udp-n-acetyl-d-glucosamine [endoplasmic reticulum] + ump c9h11n2o9p [cytosol]. Drug/Metabolite Transporter (DMT) TCDB:2.A.7.12.7, encoded by Slc35a3.

Genes: Slc33a1, Slc27a1, Slc27a4, Cd36, Atp2a2, Atp2a1, Atp2c1, Atp2c2, Atp2a3, Cert1, Stard3, Slc37a1, Slc37a4, Slc37a2, Slc37a3, LOC100755796, Crat, Cpt1a, Cpt1c, Cpt1b, Fabp1, Spns1, Spns2, Spns3, Slc35d1, Slc35a3, Cp, Slc25a20, Mtmr3